76859.52 (emmamglass/PATHGENN): genome-scale metabolic model of Fusobacterium animalis
File 76859.52.sbml in the GitHub repository emmamglass/PATHGENN.

The model has 884 reactions, 1001 metabolites and 655 genes. Metabolites by compartment: cytosol 963, extracellular 38.
The model file names no subsystems; reactions are grouped by the subsystem or pathway that their identifiers have in BiGG, VMH, KEGG or MetaCyc, so a group may be only a fragment of its pathway.

Subsystems (reactions, genes):
- Reactions with no subsystem: 87, 78
- Purine metabolism: 55, 57
- Exchange and demand reactions: 45, 0
- Porphyrin and chlorophyll metabolism: 38, 42
- Fatty acid biosynthesis: 33, 14
- Transport: 33, 0
- Pyrimidine metabolism: 28, 32
- Glycolysis / Gluconeogenesis: 25, 28
- Cysteine and methionine metabolism: 24, 28
- Glycine, serine and threonine metabolism: 20, 17
- Arginine and proline metabolism: 19, 17
- Glycerophospholipid metabolism: 17, 21
- Lipopolysaccharide biosynthesis: 17, 21
- One carbon pool by folate: 16, 15
- Phenylalanine, tyrosine and tryptophan biosynthesis: 16, 17
- Amino sugar and nucleotide sugar metabolism: 15, 13
- Alanine, aspartate and glutamate metabolism: 15, 16
- Ubiquinone and other terpenoid-quinone biosynthesis: 15, 10
- Nicotinate and nicotinamide metabolism: 13, 14
- Folate biosynthesis: 13, 12
- Pentose phosphate pathway: 12, 14
- Terpenoid backbone biosynthesis: 11, 10
- Pantothenate and CoA biosynthesis: 11, 8
- Tryptophan metabolism: 10, 11
- Propanoate metabolism: 9, 18
- Riboflavin metabolism: 9, 9
- Chlorocyclohexane and chlorobenzene degradation: 9, 3
- Butanoate metabolism: 8, 9
- Pyruvate metabolism: 8, 13
- Fatty Acid Degradation: 8, 8
- Biotin metabolism: 7, 7
- Galactose metabolism: 7, 4
- Selenocompound metabolism: 7, 18
- Phenylalanine metabolism: 7, 16
- Glutathione metabolism: 7, 9
- Thiamine metabolism: 7, 8
- Starch and sucrose metabolism: 7, 7
- Lysine degradation: 7, 7
- Glycerolipid metabolism: 6, 6
- Peptidoglycan biosynthesis: 6, 7
- Glyoxylate and dicarboxylate metabolism: 6, 7
- Histidine metabolism: 6, 12
- Fructose and mannose metabolism: 6, 9
- Valine, leucine and isoleucine degradation: 6, 4
- Streptomycin biosynthesis: 6, 10
- Vitamin B6 metabolism: 6, 2
- Pentose and glucuronate interconversions: 5, 6
- Nitrogen metabolism: 5, 10
- Lysine biosynthesis: 5, 9
- Aminobenzoate degradation: 5, 8
- Drug metabolism - other enzymes: 5, 4
- Benzoate degradation: 5, 5
- Taurine and hypotaurine metabolism: 5, 8
- Toluene degradation: 5, 2
- Valine, leucine and isoleucine biosynthesis: 5, 3
- Chloroalkane and chloroalkene degradation: 5, 6
- Methane metabolism: 4, 5
- beta-Alanine metabolism: 4, 4
- D-Glutamine and D-glutamate metabolism: 4, 5
- Citrate cycle (TCA cycle): 3, 4
- Inositol phosphate metabolism: 3, 3
- fatty acid beta-oxidation II (peroxisome): 3, 4
- Carbon fixation in photosynthetic organisms: 3, 3
- Sphingolipid metabolism: 3, 3
- Monoterpenoid biosynthesis: 3, 1
- Fluorobenzoate degradation: 3, 2
- Tyrosine metabolism: 3, 4
- Drug metabolism - cytochrome P450: 3, 1
- Ascorbate and aldarate metabolism: 3, 3
- Sulfur metabolism: 3, 3
- D-Alanine metabolism: 2, 3
- Styrene degradation: 2, 4
- Carotenoid biosynthesis: 2, 2
- Limonene and pinene degradation: 2, 2
- Aminoacyl-tRNA biosynthesis: 2, 4
- Butirosin and neomycin biosynthesis: 2, 2
- Naphthalene degradation: 2, 1
- Arachidonic acid metabolism: 2, 2
- cyanate degradation: 1, 1
- Xylene degradation: 1, 1
- Biosynthesis of unsaturated fatty acids: 1, 3
- superpathway of seleno-compound metabolism: 1, 3
- Biosynthesis of ansamycins: 1, 2
- Steroid hormone biosynthesis: 1, 1
- Cyanoamino acid metabolism: 1, 3
- superpathway of (Kdo)2-lipid A biosynthesis: 1, 1
- Geraniol degradation: 1, 1
- Synthesis and degradation of ketone bodies: 1, 1
- Kdo transfer to lipid IVA III (Chlamydia): 1, 3
- citrate lyase activation: 1, 3
- glycerol degradation V: 1, 6
- Penicillin and cephalosporin biosynthesis: 1, 1
- Phosphonate and phosphinate metabolism: 1, 1
- N-Glycan biosynthesis: 1, 2
- Phenylpropanoid biosynthesis: 1, 1
- C5-Branched dibasic acid metabolism: 1, 2
- Metabolism of xenobiotics by cytochrome P450: 1, 1
- Retinol metabolism: 1, 1
- molybdenum cofactor biosynthesis: 1, 2
- Fatty acid elongation: 1, 1
- Steroid degradation: 1, 1
- acetyl-CoA fermentation to butanoate II: 1, 1
- Caprolactam degradation: 1, 2
- trehalose degradation I (low osmolarity): 1, 1
- Polyketide sugar unit biosynthesis: 1, 1
- iron reduction and absorption: 1, 0
- Carbon fixation pathways in prokaryotes: 1, 0
- formaldehyde assimilation I (serine pathway): 1, 0

Biomass reaction Biomass Reaction: 0.4 Protein biosynthesis + 0.15 RNA transcription + 0.05 DNA replication + 0.05 Lipid + 0.2 Cofactor Pool + 20 H2O + 20 ATP => Biomass + 20 ADP + 20 Phosphate